One subsystem of C_acetobutylicum (DriesClose/Validation-PaRMMoSaHN), a genome-scale metabolic model of an organism or community that the file does not name: 5 reactions and 9 genes.

reaction | equation | compartment | EC | gene rule | PMID
L-Glutamine amidohydrolase | H2O + L-Glutamine -> NH3 + L-Glutamate | cytosol | 3.5.1.38, 3.5.1.2 | BCPNCO_03215 and BCPNCO_04960 | -
D-Glutamine amidohydrolase | H2O + D-Glutamine -> NH3 + D-Glutamate | cytosol | 3.5.1.38, 3.5.1.2 | BCPNCO_03215 and BCPNCO_04960 | -
L-Aspartate:tRNA(Asp) ligase (AMP-forming) | ATP + L-Aspartate + tRNA(Asp) <-> PPi + H+ + AMP + L-Aspartyl-tRNA(Asp) | cytosol | 6.1.1.23 | BCPNCO_11615 or BCPNCO_15230 or BCPNCO_18195 | -
L-Aspartate:tRNAAsn ligase (AMP-forming) | ATP + L-Aspartate + tRNA(Asn) -> PPi + H+ + AMP + Asp-tRNA(Asn) | cytosol | 6.1.1.23 | BCPNCO_11615 or BCPNCO_15230 or BCPNCO_18195 | -
asparaginyl-tRNA synthase (glutamine-hydrolysing) | 2 H2O + ATP + L-Glutamine + Asp-tRNA(Asn) -> Phosphate + 2 H+ + ADP + L-Glutamate + L-Asparagine + tRNA(Asn) | cytosol | 6.3.5.6 | (BCPNCO_13695 or BCPNCO_15215) and (BCPNCO_13700 or BCPNCO_15220) | -

Subsystem: L-asparagine biosynthesis III (tRNA-dependent)